# De Novo Triacylglycerol Biosynthesis TG(18:3(9Z,12Z,15Z)/20:0/22:6(4Z,7Z,10Z,13Z,16Z,19Z)) (SMP0075872, PW076888)

Organism: Bos taurus
Category: Metabolite Pathway / Metabolic
Propagated by homology from SMP0025650

## Description
A triglyceride (TG, triacylglycerol, TAG, or triacylglyceride) is an ester derived from glycerol and three fatty acids. Triglycerides are the main constituents of body fat in humans and other animals, as well as vegetable fat. They are also present in the blood to enable the bidirectional transference of adipose fat and blood glucose from the liver, and are a major component of human skin oils (Wikipedia). De novo biosynthesis of triglycerides is also known as the phosphatidic acid pathway, and it is mainly associated with the liver and adipose tissue. All membrane-localized enzymes are coloured dark green in the image. First, dihydroxyacetone phosphate (or glycerone phosphate) from glycolysis is used by the cytosolic enzyme glycerol-3-phosphate dehydrogenase [NAD(+)] to synthesize sn-glycerol 3-phosphate. Second, the mitochondrial outer membrane enzyme glycerol-3-phosphate acyltransferase esterifies an acyl-group to the sn-1 position of sn-glycerol 3-phosphate to form 1-acyl-sn-glycerol 3-phosphate (lysophosphatidic acid or LPA). The next three steps are localized to the endoplasmic reticulum membrane. The enzyme 1-acyl-sn-glycerol-3-phosphate acyltransferase converts LPA into phosphatidic acid (1,2-diacyl-sn-glycerol 3-phosphate) by esterifying an acyl-group to the sn-2 position of the glycerol backbone. Next, magnesium-dependent phosphatidate phosphatase catalyzes the conversion of phosphatidic acid into diacylglycerol. Last, the enzyme diacylglycerol O-acyltransferase synthesizes triacylglycerol from diacylglycerol and a fatty acyl-CoA.

## Reactions
1. NADH + Dihydroxyacetone phosphate + Hydrogen Ion => NAD + Glycerol 3-phosphate; enzyme: Glycerol-3-phosphate dehydrogenase [NAD(+)], cytoplasmic (GPD1)
2. alpha-Linolenoyl-CoA + Glycerol 3-phosphate => Coenzyme A + LPA(18:3(9Z,12Z,15Z)/0:0); enzyme: Dihydroxyacetone phosphate acyltransferase (GNPAT)
3. Transport: LPA(18:3(9Z,12Z,15Z)/0:0) [Mitochondrial Outer Membrane] => LPA(18:3(9Z,12Z,15Z)/0:0) [Endoplasmic Reticulum Membrane]
4. Eicosanoyl-CoA + LPA(18:3(9Z,12Z,15Z)/0:0) => Coenzyme A + PA(18:3(9Z,12Z,15Z)/20:0); enzyme: 1-acyl-sn-glycerol-3-phosphate acyltransferase alpha (AGPAT1)
5. Water + PA(18:3(9Z,12Z,15Z)/20:0) => DG(18:3(9Z,12Z,15Z)/20:0/0:0) + Phosphate; enzyme: Lipin 1 (LPIN1)
6. Docosahexaenoyl-CoA + DG(18:3(9Z,12Z,15Z)/20:0/0:0) => Coenzyme A + TG(18:3(9Z,12Z,15Z)/20:0/22:6(4Z,7Z,10Z,13Z,16Z,19Z)); enzyme: Diacylglycerol O-acyltransferase 1 (DGAT1)

## Linked pathways
Glycolysis via Dihydroxyacetone phosphate

## Proteins
Glycerol-3-phosphate dehydrogenase [NAD(+)], cytoplasmic (GPD1, Q5EA88); Dihydroxyacetone phosphate acyltransferase (GNPAT, A4IF87); Lipin 1 (LPIN1, E1BPE8); Diacylglycerol O-acyltransferase 1 (DGAT1, Q8MK44); 1-acyl-sn-glycerol-3-phosphate acyltransferase alpha (AGPAT1, Q95JH2)

## Metabolites
Coenzyme A; DG(18:3(9Z,12Z,15Z)/20:0/0:0); Dihydroxyacetone phosphate; Docosahexaenoyl-CoA; Eicosanoyl-CoA; Glycerol 3-phosphate; Hydrogen Ion; LPA(18:3(9Z,12Z,15Z)/0:0); NAD; NADH; PA(18:3(9Z,12Z,15Z)/20:0); Phosphate; TG(18:3(9Z,12Z,15Z)/20:0/22:6(4Z,7Z,10Z,13Z,16Z,19Z)); Water; alpha-Linolenoyl-CoA

## References
PMID 8944226, PMID 16305752, PMID 11860120, PMID 19393038, PMID 11827942, PMID 12077321